One subsystem of Path2Models BMID000000141118, a genome-scale metabolic model of Rhodoferax ferrireducens (strain DSM 15236 / ATCC BAA-621 / T118): 34 reactions and 65 genes.
The model assigns no subsystems; reactions are grouped by the KEGG pathway of their KEGG reaction, so a group may be only a fragment of its pathway. Arrows are two-way because the pipeline did not curate directions.

1. 5-phosphoribosylamine:diphosphate phospho-alpha-D-ribosyltransferase (glutamate-amidating), EC 2.4.2.14
   H2O + L-glutamine zwitterion + 5-phosphoribosyl diphosphate ⇌ diphosphate(3-) + 5-phosphonato-D-ribosylaminium(1-) + L-glutamate  (intracellular)
   Genes: Rfer_2683 or MetaCyc_GHU9_2715_MONOMER

2. hydrogen-carbonate:L-glutamine amido-ligase (ADP-forming, carbamate-phosphorylating), EC 6.3.5.5
   H2O + 2 ATP + L-glutamine zwitterion + bicarbonate ⇌ 2 H(+) + carbamoyl phosphate(2-) + 2 ADP + L-glutamate + phosphate  (intracellular)
   Genes: Rfer_2004 or Rfer_2006 or MetaCyc_GHU9_871_MONOMER or MetaCyc_GHU9_2026_MONOMER or MetaCyc_GHU9_2835_MONOMER or MetaCyc_GHU9_2849_MONOMER or MetaCyc_GHU9_3888_MONOMER or MetaCyc_GHU9_2024_MONOMER

3. carbamoyl-phosphate:L-aspartate carbamoyltransferase, EC 2.1.3.2
   H(+) + N-carbamoyl-L-aspartate(2-) + phosphate ⇌ carbamoyl phosphate(2-) + L-aspartate(1-)  (intracellular)
   Genes: Rfer_1380 or MetaCyc_GHU9_1386_MONOMER

4. IMP:L-aspartate ligase (GDP-forming), EC 6.3.4.4
   H(+) + IMP(2-) + L-aspartate(1-) + GTP ⇌ 2 H(+) + GDP(2-) + N(6)-(1,2-dicarboxylatoethyl)-AMP(4-) + phosphate  (intracellular)
   Genes: Rfer_2296 or MetaCyc_GHU9_2320_MONOMER

5. N6-(1,2-dicarboxyethyl)AMP AMP-lyase (fumarate-forming), EC 4.3.2.2
   AMP + fumarate(2-) ⇌ N(6)-(1,2-dicarboxylatoethyl)-AMP(4-)  (intracellular)
   Genes: Rfer_4049 or MetaCyc_GHU9_4106_MONOMER

6. L-aspartate:L-glutamine amido-ligase (AMP-forming), EC 6.3.5.4
   H2O + ATP + L-glutamine zwitterion + L-aspartate(1-) ⇌ H(+) + diphosphate(3-) + AMP + L-asparagine zwitterion + L-glutamate  (intracellular)
   Genes: Rfer_0669 or Rfer_0671 or Rfer_0683 or Rfer_3652 or Rfer_2993 or Rfer_2934 or Rfer_3208 or MetaCyc_GHU9_686_MONOMER or MetaCyc_GHU9_3700_MONOMER or MetaCyc_GHU9_672_MONOMER or MetaCyc_GHU9_674_MONOMER

7. L-Asparagine amidohydrolase, EC 3.5.1.1, 3.5.1.38, 3.5.5.4
   NH4(+) + L-aspartate(1-) ⇌ L-asparagine zwitterion + H2O  (intracellular)
   Genes: Rfer_2993 or Rfer_0669 or Rfer_0671 or Rfer_0683 or Rfer_3652 or MetaCyc_GHU9_3030_MONOMER

8. L-aspartate:ammonia ligase (AMP-forming), EC 6.3.1.1, 6.3.5.4
   H(+) + diphosphate(3-) + AMP + L-asparagine zwitterion ⇌ NH4(+) + ATP + L-aspartate(1-)  (intracellular)
   Genes: Rfer_0669 or Rfer_0671 or Rfer_0683 or Rfer_2993 or Rfer_3652 or MetaCyc_GHU9_686_MONOMER or MetaCyc_GHU9_3700_MONOMER or MetaCyc_GHU9_672_MONOMER or MetaCyc_GHU9_674_MONOMER

9. aspartate racemase, EC 5.1.1.13
   D-aspartate(1-) ⇌ L-aspartate(1-)  (intracellular)
   Genes: Rfer_3108 or Rfer_3727 or MetaCyc_GHU9_3148_MONOMER or MetaCyc_GHU9_3785_MONOMER

10. L-Aspartic acid:oxygen oxidoreductase (deaminating), EC 1.4.3.15, 1.4.3.16, 1.4.3.2
   H2O + dioxygen + L-aspartate(1-) ⇌ NH4(+) + hydrogen peroxide + oxaloacetate  (intracellular)
   Genes: Rfer_3031

11. L-Aspartate ammonia-lyase, EC 3.5.1.38, 4.3.1.1
   NH4(+) + fumarate(2-) ⇌ L-aspartate(1-)  (intracellular)
   Genes: Rfer_3846 or MetaCyc_GHU9_3904_MONOMER

12. L-Aspartate:2-oxoglutarate aminotransferase, EC 2.6.1.1
   oxaloacetate + L-glutamate ⇌ 2-oxoglutarate + L-aspartate(1-)  (intracellular)
   Genes: Rfer_0881 or Rfer_1911 or MetaCyc_GHU9_884_MONOMER

13. L-Alanine:2-oxoglutarate aminotransferase, EC 2.6.1.2
   pyruvate + L-glutamate ⇌ 2-oxoglutarate + L-alanine zwitterion  (intracellular)
   Genes: Rfer_1911 or Rfer_4054 or Rfer_0881 or MetaCyc_GHU9_1930_MONOMER

14. L-Glutamate:NADP+ oxidoreductase (transaminating), EC 1.4.1.13
   H(+) + 2-oxoglutarate + L-glutamine zwitterion + NADPH ⇌ NADP(+) + 2 L-glutamate  (intracellular)
   Genes: Rfer_2934 or Rfer_3208 or Rfer_0881 or Rfer_1509 or Rfer_0669 or Rfer_0671 or Rfer_0683 or Rfer_3652 or MetaCyc_GHU9_2206_MONOMER or MetaCyc_GHU9_3248_MONOMER or MetaCyc_GHU9_2970_MONOMER

15. L-glutamate:NAD+ oxidoreductase (transaminating), EC 1.4.1.14
   H(+) + NADH(2-) + 2-oxoglutarate + L-glutamine zwitterion ⇌ NAD(+) + 2 L-glutamate  (intracellular)
   Genes: Rfer_2934 or Rfer_3208 or Rfer_0881 or Rfer_1509 or Rfer_0669 or Rfer_0671 or Rfer_0683 or Rfer_3652 or MetaCyc_GHU9_3248_MONOMER

16. L-glutamate:NAD+ oxidoreductase (deaminating), EC 1.4.1.2, 1.4.1.3, 1.4.1.4
   H2O + NAD(+) + L-glutamate ⇌ H(+) + NADH(2-) + NH4(+) + 2-oxoglutarate  (intracellular)
   Genes: Rfer_1509 or Rfer_0881 or Rfer_2934 or Rfer_3208 or MetaCyc_GHU9_1520_MONOMER

17. 4-aminobutanoate:2-oxoglutarate aminotransferase, EC 2.6.1.19
   4-oxobutanoate + L-glutamate ⇌ 4-aminobutanoate + 2-oxoglutarate  (intracellular)
   Genes: Rfer_0592 or MetaCyc_GHU9_594_MONOMER

18. 4-aminobutyrate transaminase (pyruvate dependent), EC 2.6.1.-, 2.6.1.96
   4-oxobutanoate + L-alanine zwitterion ⇌ 4-aminobutanoate + pyruvate  (intracellular)
   Genes: Rfer_0592

19. L-glutamate 1-carboxy-lyase (4-aminobutanoate-forming), EC 4.1.1.15, 4.1.1.19
   H(+) + L-glutamate ⇌ CO(2) + 4-aminobutanoate  (intracellular)
   Genes: MetaCyc_GHU9_4221_MONOMER

20. Carbon-dioxide:ammonia ligase (ADP-forming,carbamate-phosphorylating), EC 6.3.4.16
   3 H(+) + carbamoyl phosphate(2-) + 2 ADP + phosphate ⇌ CO(2) + NH4(+) + H2O + 2 ATP  (intracellular)
   Genes: MetaCyc_GHU9_2026_MONOMER

21. L-Alanine:NAD+ oxidoreductase (deaminating), EC 1.4.1.1
   H2O + L-alanine zwitterion + NAD(+) ⇌ H(+) + NADH(2-) + NH4(+) + pyruvate  (intracellular)
   Genes: Rfer_4054 or Rfer_1911 or MetaCyc_GHU9_4111_MONOMER

22. Succinate-semialdehyde:NAD+ oxidoreductase, EC 1.2.1.16, 1.2.1.24
   2 H(+) + NADH(2-) + succinate(2-) ⇌ 4-oxobutanoate + H2O + NAD(+)  (intracellular)
   Genes: Rfer_0598

23. (S)-1-pyrroline-5-carboxylate:NAD+ oxidoreductase, EC 1.5.1.-, 1.5.1.12
   2 H2O + (S)-1-pyrroline-5-carboxylate + NAD(+) ⇌ H(+) + NADH(2-) + L-glutamate  (intracellular)
   Genes: Rfer_2811

24. L-Glutamate:ammonia ligase (ADP-forming), EC 6.3.1.2
   H(+) + L-glutamine zwitterion + ADP + phosphate ⇌ NH4(+) + ATP + L-glutamate  (intracellular)
   Genes: Rfer_0350 or Rfer_2979 or MetaCyc_GHU9_351_MONOMER or MetaCyc_GHU9_3016_MONOMER

25. (S)-1-pyrroline-5-carboxylate:NADP+ oxidoreductase, EC 1.5.1.12
   2 H2O + (S)-1-pyrroline-5-carboxylate + NADP(+) ⇌ H(+) + NADPH + L-glutamate  (intracellular)
   Genes: Rfer_2811 or MetaCyc_GHU9_2844_MONOMER

26. L-glutamine:D-fructose-6-phosphate isomerase (deaminating), EC 2.6.1.16
   L-glutamine zwitterion + beta-D-fructofuranose 6-phosphate(2-) ⇌ 2-ammonio-2-deoxy-D-glucopyranose 6-phosphate(1-) + L-glutamate  (intracellular)
   Genes: Rfer_1074 or MetaCyc_GHU9_1077_MONOMER

27. L-Glutamine amidohydrolase, EC 1.4.1.13, 1.4.7.1, 3.5.1.2, 3.5.1.38, 4.3.3.6, 6.3.5.4, 6.3.5.5
   H2O + L-glutamine zwitterion ⇌ NH4(+) + L-glutamate  (intracellular)
   Genes: Rfer_0350 or Rfer_2979 or MetaCyc_GHU9_686_MONOMER or MetaCyc_GHU9_871_MONOMER or MetaCyc_GHU9_2026_MONOMER or MetaCyc_GHU9_2206_MONOMER or MetaCyc_GHU9_2835_MONOMER or MetaCyc_GHU9_2849_MONOMER or MetaCyc_GHU9_3248_MONOMER or MetaCyc_GHU9_3700_MONOMER or MetaCyc_GHU9_3888_MONOMER or MetaCyc_GHU9_672_MONOMER or MetaCyc_GHU9_674_MONOMER or MetaCyc_GHU9_2024_MONOMER or MetaCyc_GHU9_2969_MONOMER or MetaCyc_GHU9_2970_MONOMER

28. L-Glutamate:NADP+ oxidoreductase (deaminating), EC 1.4.1.13, 1.4.1.2, 1.4.1.3, 1.4.1.4
   H2O + NADP(+) + L-glutamate ⇌ H(+) + NH4(+) + 2-oxoglutarate + NADPH  (intracellular)
   Genes: Rfer_0881 or Rfer_1509 or Rfer_2934 or Rfer_3208 or MetaCyc_GHU9_2206_MONOMER or MetaCyc_GHU9_3248_MONOMER or MetaCyc_GHU9_2970_MONOMER

29. Succinate-semialdehyde:NADP+ oxidoreductase, EC 1.2.1.16, 1.2.1.79
   2 H(+) + succinate(2-) + NADPH ⇌ 4-oxobutanoate + H2O + NADP(+)  (intracellular)
   Genes: Rfer_0598 or MetaCyc_GHU9_600_MONOMER

30. L-Alanine:glyoxylate aminotransferase, EC 2.6.1.44
   pyruvate + glycine ⇌ L-alanine zwitterion + glyoxylate  (intracellular)
   Genes: Rfer_1911 or Rfer_4054

31. L-alanine:oxaloacetate aminotransferase, EC 2.6.1.12
   pyruvate + L-aspartate(1-) ⇌ L-alanine zwitterion + oxaloacetate  (intracellular)
   Genes: Rfer_1911 or Rfer_4054

32. L-Citrulline:L-aspartate ligase (AMP-forming), EC 6.3.4.5
   H(+) + diphosphate(3-) + AMP + (N(omega)-L-arginino)succinate(1-) ⇌ L-citrulline zwitterion + ATP + L-aspartate(1-)  (intracellular)
   Genes: Rfer_2689 or MetaCyc_GHU9_2721_MONOMER

33. N-Acetyl-L-aspartate amidohydrolase, EC 3.5.1.15
   H2O + N-acetyl-L-aspartate(2-) ⇌ acetate + L-aspartate(1-)  (intracellular)
   Genes: MetaCyc_GHU9_1533_MONOMER

34. 2-(Nomega-L-arginino)succinate arginine-lyase (fumarate-forming), EC 4.3.2.1
   L-argininium(1+) + fumarate(2-) ⇌ (N(omega)-L-arginino)succinate(1-)  (intracellular)
   Genes: Rfer_1710 or MetaCyc_GHU9_1729_MONOMER

Subsystem: Alanine, aspartate and glutamate metabolism